N_pharaonis (ankueken/network_reduction_by_balanced_complexes): Riboflavin metabolism
Organism: an organism or community that the file does not name
11 reactions.
The model file names no subsystems; reactions are grouped by the subsystem or pathway that their identifiers have in BiGG, VMH, KEGG or MetaCyc, so a group may be only a fragment of its pathway.

1. FAD nucleotidohydrolase (R00160)
   FAD + H2O -> AMP + 2 H+ + FMN  (intracellular)

2. Riboflavin-5-phosphate phosphohydrolase (acid optimum) (R00548)
   H2O + FMN -> Riboflavin + Phosphate  (intracellular)

3. ATP:riboflavin 5'-phosphotransferase (R00549)
   Riboflavin + ATP -> ADP + H+ + FMN  (intracellular)

4. ATP:FMN adenylyltransferase (R00161)
   ATP + FMN -> PPi + FAD  (intracellular)

5. 3,4-Dihydroxy-2-butanone 4-phosphate synthase (R07281)
   D-Ribulose5-phosphate -> 3-4-dihydroxy-2-butanone4-phosphate + Formate + H+  (intracellular)

6. 6,7-Dimethyl-8-(1-D-ribityl)lumazine:6,7-dimethyl-8-(1-D-ribityl) (R04457)
   3-4-dihydroxy-2-butanone4-phosphate + 4--1-D-Ribitylamino-5-aminouracil -> 6-7-Dimethyl-8--1-D-ribityllumazine + 2 H2O + Phosphate + H+  (intracellular)

7. 6,7-Dimethyl-8-(1-D-ribityl)lumazine:6,7-dimethyl-8-(1-D-ribityl) (R00066)
   2 6-7-Dimethyl-8--1-D-ribityllumazine + H+ -> Riboflavin + 4--1-D-Ribitylamino-5-aminouracil  (intracellular)

8. GTP 7,8-8,9-dihydrolase (pyrophosphate-forming) (R00425)
   3 H2O + GTP -> PPi + 2,5-Diamino-6-(5'-phosphoribosylamino)-4-pyrimidineone + Formate + 3 H+  (intracellular)

9. 2,5-Diamino-6-hydroxy-4-(5-phosphoribosylamino)-pyrimidine (R03459)
   H2O + 2,5-Diamino-6-(5'-phosphoribosylamino)-4-pyrimidineone -> NH3 + 5-Amino-6--5-phosphoribosylaminouracil  (intracellular)

10. 5-amino-6-(5-phosphoribitylamino)uracil:NADP+ 1'-oxidoreductase (R03458)
   NADPH + 5-Amino-6--5-phosphoribosylaminouracil + H+ -> 5-Amino-6--5-phosphoribitylaminouracil + NADP  (intracellular)

11. pyrimidine phosphatase (R07280)
   5-Amino-6--5-phosphoribitylaminouracil + H2O -> Phosphate + 4--1-D-Ribitylamino-5-aminouracil  (intracellular)